AGORA2 Bacteroides vulgatus ERR2230134: Folate metabolism
Organism: Bacteroides vulgatus ERR2230134
25 reactions and 22 genes.

reaction | equation | compartment | EC | gene rule | PMID
ADCS: 4-amino-4-deoxychorismate synthase | chorismate + L-glutamine -> 4-amino-4-deoxychorismate + L-glutamate | cytosol | 2.6.1.85 | ERR2230134.contigs.RAST.CDS.3119 or ERR2230134.contigs.RAST.CDS.3119 or ERR2230134.contigs.RAST.CDS.4277 | -
ADCL: 4-aminobenzoate synthase | 4-amino-4-deoxychorismate -> 4-Aminobenzoate + H+ + Pyruvate | cytosol | 4.1.3.38 | ERR2230134.contigs.RAST.CDS.4276 | -
DHPS: dihydropteroate synthase | 2-Amino-4-hydroxy-6-hydroxymethyl-7,8-dihydropteridine + 4-Aminobenzoate -> Dihydropteroate + H2O | cytosol | 2.5.1.15 | ERR2230134.contigs.RAST.CDS.2335 | -
DHFS: dihydrofolate synthase | ATP + Dihydropteroate + L-glutamate -> ADP + 7,8-Dihydrofolate + H+ + phosphate | cytosol | 6.3.2.12 | ERR2230134.contigs.RAST.CDS.4163 and ERR2230134.contigs.RAST.CDS.4163 | -
DHFOR2: dihydrofolate reductase | 7,8-Dihydrofolate + NADP+ <-> Folate + NADPH | cytosol | 1.5.1.3 | ERR2230134.contigs.RAST.CDS.1443 or ERR2230134.contigs.RAST.CDS.1495 | -
DHFR: Dihydrofolate Reductase | 7,8-Dihydrofolate + H+ + NADPH <-> NADP+ + 5,6,7,8-Tetrahydrofolate | cytosol | 1.5.1.3 | ERR2230134.contigs.RAST.CDS.1443 or ERR2230134.contigs.RAST.CDS.1495 | -
FPGS_tm: TetrahydrofolateL-glutamate gamma-ligase (ADP-forming) | ATP + L-glutamate + 5,6,7,8-Tetrahydrofolate -> ADP + H+ + phosphate + Tetrahydrofolyl-[Glu](2) | cytosol | 6.3.2.17 | ERR2230134.contigs.RAST.CDS.4163 and ERR2230134.contigs.RAST.CDS.4163 | -
FTHFL: Formate-Tetrahydrofolate Ligase | ATP + Formate + 5,6,7,8-Tetrahydrofolate -> 10-Formyltetrahydrofolate + ADP + phosphate | cytosol | 6.3.2.17 | ERR2230134.contigs.RAST.CDS.1310 | -
FPGS7: Folylpolyglutamate Synthetase (10Fthf) | 10-Formyltetrahydrofolate + ATP + 4 L-glutamate -> 10-formyltetrahydrofolate-[Glu](5) + ADP + 3 H2O + H+ + phosphate | cytosol | 6.3.2.17 | ERR2230134.contigs.RAST.CDS.4163 and ERR2230134.contigs.RAST.CDS.4163 | -
FTHFD: formyltetrahydrofolate deformylase | 10-Formyltetrahydrofolate + H2O -> Formate + H+ + 5,6,7,8-Tetrahydrofolate | cytosol | 3.5.1.10 | ERR2230134.contigs.RAST.CDS.4382 | -
GLUFORT: Glutamate formiminotransferase (EC 2.1.2.5) @ Glutamate formyltransferase | 5-Formiminotetrahydrofolate + L-glutamate <-> N-Formimidoyl-L-glutamate + H+ + 5,6,7,8-Tetrahydrofolate | cytosol | 2.1.2.5 | ERR2230134.contigs.RAST.CDS.3500 | -
MTHFC: Methenyltetrahydrofolate Cyclohydrolase | H2O + 5,10-Methenyltetrahydrofolate <-> 10-Formyltetrahydrofolate + H+ | cytosol | 3.5.4.9 | ERR2230134.contigs.RAST.CDS.1310 or (ERR2230134.contigs.RAST.CDS.4295 and ERR2230134.contigs.RAST.CDS.4295) | -
FOLD3: dihydropteroate synthase | 2-Amino-4-hydroxy-6-hydroxymethyl-7,8-dihydropteridine diphosphate + 4-Aminobenzoate -> Dihydropteroate + Diphosphate | cytosol | 2.5.1.15 | ERR2230134.contigs.RAST.CDS.2335 | -
AKP1: alkaline phosphatase (Dihydroneopterin) | 7,8-dihydroneopterin 3-triphosphate(4-) + 3 H2O -> Dihydroneopterin + 2 H+ + 3 phosphate | cytosol | 3.1.3.1 | ERR2230134.contigs.RAST.CDS.1195 or ERR2230134.contigs.RAST.CDS.463 | -
DHNPA: dihydroneopterin aldolase | Dihydroneopterin -> 2-Amino-4-hydroxy-6-hydroxymethyl-7,8-dihydropteridine + glycolaldehyde | cytosol | 4.1.2.25 | ERR2230134.contigs.RAST.CDS.2696 | -
HPPK: 2-amino-4-hydroxy-6-hydroxymethyldihydropteridine diphosphokinase | 2-Amino-4-hydroxy-6-hydroxymethyl-7,8-dihydropteridine + ATP -> 2-Amino-4-hydroxy-6-hydroxymethyl-7,8-dihydropteridine diphosphate + AMP + H+ | cytosol | 2.7.6.3 | ERR2230134.contigs.RAST.CDS.3775 or ERR2230134.contigs.RAST.CDS.3068 | -
DAPMDH: Meso-diaminopimelate D-dehydrogenase | meso-2,6-Diaminoheptanedioate + H2O + NADP+ <-> H+ + L-2-Amino-6-oxopimelate + NADPH + Ammonium | cytosol | 1.4.1.16 | ERR2230134.contigs.RAST.CDS.1363 | -
FORTHFC: Formiminotetrahydrofolate Cyclodeaminase (Ec 4.3.1.4) | 5-Formiminotetrahydrofolate + 2 H+ <-> 5,10-Methenyltetrahydrofolate + Ammonium | cytosol | 3.2.1.18 | ERR2230134.contigs.RAST.CDS.3503 | -
MTHFD: Methylenetetrahydrofolate Dehydrogenase (NADP) | 5,10-Methylenetetrahydrofolate + NADP+ <-> 5,10-Methenyltetrahydrofolate + NADPH | cytosol | 1.5.1.5 | ERR2230134.contigs.RAST.CDS.4295 and ERR2230134.contigs.RAST.CDS.4295 | -
FTHFCL: 5-Formethyltetrahydrofolate Cyclo-Ligase | 5-formyltetrahydrofolate(2-) + ATP -> ADP + 5,10-Methenyltetrahydrofolate + phosphate | cytosol | 6.3.3.2 | ERR2230134.contigs.RAST.CDS.3243 | -
METFR: methylenetetrahydrofolate reductase NADPH2 | 5-Methyltetrahydrofolate + NADP+ <-> 2 H+ + 5,10-Methylenetetrahydrofolate + NADPH | cytosol | 1.5.1.20 | ERR2230134.contigs.RAST.CDS.4430 or ERR2230134.contigs.RAST.CDS.467 | -
r0120: GTP 7, 8-8, 9-Dihydrolase | GTP + H2O -> Formamidopyrimidine nucleoside triphosphate | cytosol | 3.5.4.16 | ERR2230134.contigs.RAST.CDS.2379 | -
r0775: Formamidopyrimidine Nucleoside Triphosphate 7, 8-8, 9-Dihydrolase | Formamidopyrimidine nucleoside triphosphate + H2O -> 2,5-Diaminopyrimidine nucleoside triphosphate + Formate + H+ | cytosol | 3.5.4.16 | ERR2230134.contigs.RAST.CDS.2379 | -
r0777: GTP 7, 8-8, 9-Dihydrolase | 2,5-Diaminopyrimidine nucleoside triphosphate -> 2,5-Diamino-6-(5-triphosphoryl-3,4-trihydroxy-2-oxopentyl)- amino-4-oxopyrimidine | cytosol | 3.5.4.16 | ERR2230134.contigs.RAST.CDS.2379 | -
r0708: 2-Amino-4-Hydroxy-6- (Erythro-1, 2, 3-Trihydroxypropyl) Dihydropteridine Triphosphate 7, 8-8, 9-Dihydrolase | 7,8-dihydroneopterin 3-triphosphate(4-) + H2O -> 2,5-Diamino-6-(5-triphosphoryl-3,4-trihydroxy-2-oxopentyl)- amino-4-oxopyrimidine | cytosol | 3.5.4.16 | ERR2230134.contigs.RAST.CDS.2379 | -